Lactobacillus mellifer strain Bin4 (Tjmoutinho/Lactobacillus): Reactions with no subsystem (part 2 of 2)
Organism: Bombilactobacillus mellifer
260 reactions and 183 genes.

- NADPH + H+ + 8-methyl-3-oxo-decanoyl-ACP => NADP + 8-methyl-3-hydroxy-decanoyl-ACP in the cytosol. 8-methyl-3-oxo-decanoyl-ACP:NADP+ oxidoreductase (EC 1.1.1.0), no gene assigned.
- 8-methyl-3-hydroxy-decanoyl-ACP => H2O + 8-methyl-trans-dec-2-enoyl-ACP in the cytosol. 8-methyl-3-hydroxy-decanoyl-ACP hydro-lyase (EC 4.2.1.0), no gene assigned.
- NADH + H+ + 8-methyl-trans-dec-2-enoyl-ACP => NAD + 8-methyl-decanoyl-ACP in the cytosol. 8-methyl-trans-dec-2-enoyl-ACP:NAD+ oxidoreductase (A-specific) (EC 1.3.1.0), no gene assigned.
- Malonyl-acyl-carrierprotein- + 8-methyl-decanoyl-ACP => CO2 + ACP + 10-methyl-3-oxo-dodecanoyl-ACP in the cytosol. 8-methyl-decanoyl-ACP:malonyl-[acyl-carrier-protein] C-acyltransferase (decarboxylating) (EC 2.3.1.0), encoded by 1218492_._5_._peg_._1579 and 1218492_._5_._peg_._1584.
- NADPH + H+ + 10-methyl-3-oxo-dodecanoyl-ACP => NADP + 10-methyl-3-hydroxy-dodecanoyl-ACP in the cytosol. 10-methyl-3-oxo-dodecanoyl-ACP:NADP+ oxidoreductase (EC 1.1.1.0), no gene assigned.
- 10-methyl-3-hydroxy-dodecanoyl-ACP => H2O + 10-methyl-trans-dodec-2-enoyl-ACP in the cytosol. 10-methyl-3-hydroxy-dodecanoyl-ACP hydro-lyase (EC 4.2.1.0), no gene assigned.
- NADH + H+ + 10-methyl-trans-dodec-2-enoyl-ACP => NAD + 10-methyl-dodecanoyl-ACP in the cytosol. 10-methyl-trans-dodec-2-enoyl-ACP:NAD+ oxidoreductase (A-specific) (EC 1.3.1.0), no gene assigned.
- Malonyl-acyl-carrierprotein- + 10-methyl-dodecanoyl-ACP => CO2 + ACP + 12-methyl-3-oxo-tetra-decanoyl-ACP in the cytosol. 10-methyl-dodecanoyl-ACP:malonyl-[acyl-carrier-protein] C-acyltransferase (decarboxylating) (EC 2.3.1.0), encoded by 1218492_._5_._peg_._1579 and 1218492_._5_._peg_._1584.
- NADPH + H+ + 12-methyl-3-oxo-tetra-decanoyl-ACP => NADP + 12-methyl-3-hydroxy-tetra-decanoyl-ACP in the cytosol. 12-methyl-3-oxo-tetra-decanoyl-ACP:NADP+ oxidoreductase (EC 1.1.1.0), no gene assigned.
- 12-methyl-3-hydroxy-tetra-decanoyl-ACP => H2O + 12-methyl-trans-tetra-dec-2-enoyl-ACP in the cytosol. 12-methyl-3-hydroxy-tetra-decanoyl-ACP hydro-lyase (EC 4.2.1.0), no gene assigned.
- NADH + H+ + 12-methyl-trans-tetra-dec-2-enoyl-ACP => NAD + 12-methyl-tetra-decanoyl-ACP in the cytosol. 12-methyl-trans-tetra-dec-2-enoyl-ACP:NAD+ oxidoreductase (A-specific) (EC 1.3.1.0), no gene assigned.
- Malonyl-acyl-carrierprotein- + 12-methyl-tetra-decanoyl-ACP => CO2 + ACP + 14-methyl-3-oxo-hexa-decanoyl-ACP in the cytosol. 12-methyl-tetra-decanoyl-ACP:malonyl-[acyl-carrier-protein] C-acyltransferase (decarboxylating) (EC 2.3.1.0), encoded by 1218492_._5_._peg_._1579 and 1218492_._5_._peg_._1584.
- NADPH + H+ + 14-methyl-3-oxo-hexa-decanoyl-ACP => NADP + 14-methyl-3-hydroxy-hexa-decanoyl-ACP in the cytosol. 14-methyl-3-oxo-hexa-decanoyl-ACP:NADP+ oxidoreductase (EC 1.1.1.0), no gene assigned.
- 14-methyl-3-hydroxy-hexa-decanoyl-ACP => H2O + 14-methyl-trans-hexa-dec-2-enoyl-ACP in the cytosol. 14-methyl-3-hydroxy-hexa-decanoyl-ACP hydro-lyase (EC 4.2.1.0), no gene assigned.
- NADH + H+ + 14-methyl-trans-hexa-dec-2-enoyl-ACP => NAD + 14-methyl-hexa-decanoyl-ACP in the cytosol. 14-methyl-trans-hexa-dec-2-enoyl-ACP:NAD+ oxidoreductase (A-specific) (EC 1.3.1.0), no gene assigned.
- => DNA replication in the cytosol. DNA replication, encoded by 1218492_._5_._peg_._1006 and 1218492_._5_._peg_._1022 and 1218492_._5_._peg_._1029 and 1218492_._5_._peg_._1030 and 1218492_._5_._peg_._1037 and 1218492_._5_._peg_._1062 and 1218492_._5_._peg_._112 and 1218492_._5_._peg_._113 and 1218492_._5_._peg_._116 and 1218492_._5_._peg_._117 and 1218492_._5_._peg_._119 and 1218492_._5_._peg_._1341 and 1218492_._5_._peg_._493 and 1218492_._5_._peg_._498 and 1218492_._5_._peg_._686 and 1218492_._5_._peg_._807 and 1218492_._5_._peg_._822 and 1218492_._5_._peg_._996 and 1218492_._5_._peg_._997.
- ATP + H+ + ribose-5-phosphate <=> ADP + Ribose 1,5-bisphosphate in the cytosol. ATP:D-ribose-5-phosphate 1-phosphotransferase (EC 2.7.1.18), encoded by 1218492_._5_._peg_._1152.
- 24 UDP-glucose + Isopentadecanoyllipoteichoic acid (n=24), linked, unsubstituted <=> 24 UDP + Isopentadecanoyllipoteichoic acid (n=24), linked, glucose substituted in the cytosol. isopentadecanoyl-lipoteichoic acid synthesis (n=24), linked, glucose substituted (EC 2.4.1.52), encoded by 1218492_._5_._peg_._1351.
- CTP + 1,2-diisohexadecanoyl-sn-glycerol 3-phosphate <=> PPi + H+ + CDP-1,2-diisohexadecanoylglycerol in the cytosol. isohexadecanoyl-phosphatidate cytidylyltransferase (EC 2.7.7.41), encoded by 1218492_._5_._peg_._846.
- CMP-N-acetylneuraminate + GT1a <=> CMP + H+ + GQ1 in the cytosol. rxn03463 (EC 2.4.99.8), encoded by 1218492_._5_._peg_._802.
- Neu5Ac + GT1b <=> H2O + GQ1 in the cytosol. Acylneuraminyl hydrolase (EC 3.2.1.18), encoded by 1218492_._5_._peg_._785.
- ATP + Nucleoside phosphate <=> ADP + NDP in the cytosol. ATP:nucleoside-phosphate phosphotransferase (EC 2.7.4.4), encoded by 1218492_._5_._peg_._805.
- 24 ATP + 24 D-Alanine + Myristoyllipoteichoic acid (n=24), linked, unsubstituted => 24 PPi + 24 AMP + 50 H+ + Myristoyllipoteichoic acid (n=24), linked, D-alanine substituted in the cytosol. myristoyl-lipoteichoic acid synthesis (n=24), unlinked, D-alanine substituted, encoded by 1218492_._5_._peg_._551.
- CTP + 1,2-ditetradec-7-enoyl-sn-glycerol 3-phosphate <=> PPi + H+ + CDP-1,2-ditetradec-7-enoylglycerol in the cytosol. CDP-diacylglycerol synthetase (n-C14:1) (EC 2.7.7.41), encoded by 1218492_._5_._peg_._846.
- NADH + H+ + Menaquinone 8 => NAD + Menaquinol 8 in the cytosol. NADH dehydrogenase (menaquinone-8 & 0 protons) (EC 1.6.5.3), encoded by 1218492_._5_._peg_._1711.
- NADH + H+ + 2-Demethylmenaquinone 8 => NAD + 2-Demethylmenaquinol 8 in the cytosol. quinone reductase (EC 1.6.5.2, 1.6.5.3), encoded by 1218492_._5_._peg_._1711.
- NAD + (R)-Mandelate <=> NADH + H+ + Benzoylformate in the cytosol. rxn02687 (EC 1.1.1.379, 1.2.1.-), encoded by 1218492_._5_._peg_._1171.
- Malonyl-acyl-carrierprotein- + 4-methyl-pentanoyl-ACP => CO2 + ACP + 6-methyl-3-oxo-heptanoyl-ACP in the cytosol. 4-methyl-pentanoyl-ACP:malonyl-[acyl-carrier-protein] C-acyltransferase (decarboxylating) (EC 2.3.1.0), encoded by 1218492_._5_._peg_._1579 and 1218492_._5_._peg_._1584.
- ATP + Volemulose <=> ADP + Sedoheptulose 1-phosphate in the cytosol. ATP:sedoheptulose 1-phosphotransferase (EC 2.7.1.3), encoded by 1218492_._5_._peg_._336.
- NADH + 2 H+ + Riboflavin <=> NAD + Reduced riboflavin in the cytosol. reduced-riboflavin:NAD+ oxidoreductase (EC 1.5.1.30, 1.5.1.41), encoded by 1218492_._5_._peg_._799.
- H+ + ALCTT => CO2 + ACTN in the cytosol. 2-Acetolactate carboxy-lyase (EC 4.1.1.5), encoded by 1218492_._5_._peg_._1384.
- NAD + TTP <=> NADP + H+ + dTDP in the cytosol. NAD kinase (dTTP) (EC 2.7.1.23), encoded by 1218492_._5_._peg_._1290.
- H2O + gly-pro-L => Glycine + L-Proline in the cytosol. methionyl aminopeptidase, encoded by 1218492_._5_._peg_._1319 or 1218492_._5_._peg_._1194.
- CTP + 1,2-diisotetradecanoyl-sn-glycerol 3-phosphate <=> PPi + H+ + CDP-1,2-diisotetradecanoylglycerol in the cytosol. isotetradecanoyl-phosphatidate cytidylyltransferase (EC 2.7.7.41), encoded by 1218492_._5_._peg_._846.
- L-Lactate + Ubiquinone-8 => Pyruvate + Ubiquinol-8 in the cytosol. lactate oxidation (EC 1.1.2.3), encoded by 1218492_._5_._peg_._1055 or 1218492_._5_._peg_._1425 or 1218492_._5_._peg_._909.
- TPP + ALCTT <=> Pyruvate + 2-Hydroxyethyl-ThPP in the cytosol. 2-Acetolactate pyruvate-lyase (carboxylating) (EC 2.2.1.6), encoded by 1218492_._5_._peg_._1385.
- Malonyl-acyl-carrierprotein- + 6-methyl-heptanoyl-ACP => CO2 + ACP + 8-methyl-3-oxo-nonanoyl-ACP in the cytosol. 6-methyl-heptanoyl-ACP:malonyl-[acyl-carrier-protein] C-acyltransferase (decarboxylating) (EC 2.3.1.0), encoded by 1218492_._5_._peg_._1579 and 1218492_._5_._peg_._1584.
- H2O + H+ + Biuret <=> CO2 + NH3 + Urea in the cytosol. Biuret amidohydrolase (EC 3.5.1.84), encoded by 1218492_._5_._peg_._1076.
- 24 ATP + 24 D-Alanine + Isopentadecanoyllipoteichoic acid (n=24), linked, unsubstituted => 24 PPi + 24 AMP + 48 H+ + Isopentadecanoyllipoteichoic acid (n=24), linked, D-alanine substituted in the cytosol. isopentadecanoyl-lipoteichoic acid synthesis (n=24), unlinked, D-alanine substituted, encoded by 1218492_._5_._peg_._551.
- ATP + NH3 + Undecaprenyl-diphospho-N-acetylmuramoyl-(N-acetylglucosamine)-L-alanyl-D-glutamyl-L-lysyl-D-alanyl-D-alanine => ADP + Phosphate + H+ + Undecaprenyl-diphospho-N-acetylmuramoyl-(N-acetylglucosamine)-L-alanyl-D-glutaminyl-L-lysyl-D-alanyl-D-alanine in the cytosol. Undecaprenyl-diphospho-N-acetylmuramoyl-(N-acetylglucosamine)- (EC 6.3.1.2), encoded by 1218492_._5_._peg_._723.
- H+ + dATP + GMP <=> GDP + dADP in the cytosol. guanylate kinase (GMP:dATP), encoded by 1218492_._5_._peg_._805.
- NAD + 5beta-Cholestane-3alpha,7alpha,26-triol <=> NADH + H+ + 3alpha,7alpha-Dihydroxy-5beta-cholestan-26-al in the cytosol. rxn03282 (EC 1.1.1.1), encoded by 1218492_._5_._peg_._1521 or 1218492_._5_._peg_._155 or 1218492_._5_._peg_._669.
- H2O + Brachiose => 2 D-Glucose in the cytosol. Isomaltose 6-alpha-D-glucanohydrolase (EC 3.2.1.10), encoded by 1218492_._5_._peg_._893.
- H2O + Maltopentaose <=> D-Glucose + Maltotetraose in the cytosol. Maltodextrin glucosidase (maltopentaose), encoded by 1218492_._5_._peg_._893.
- 2 H+ + 2 Glucose-1-phosphate <=> D-Glucose + D-glucose-1,6-biphosphate in the cytosol. D-Glucose-1-phosphate:D-glucose-1-phosphate 6-phosphotransferase (EC 2.7.1.41), encoded by 1218492_._5_._peg_._1465.
- H2O + Maltohexaose <=> D-Glucose + Maltopentaose in the cytosol. Maltodextrin glucosidase (maltohexaose), encoded by 1218492_._5_._peg_._893.
- H2O + Maltotetraose <=> D-Glucose + Amylotriose in the cytosol. Maltodextrin glucosidase (maltotetraose), encoded by 1218492_._5_._peg_._893.
- D-Glucose <=> D-Fructose in the cytosol. D-glucose aldose-ketose-isomerase (EC 5.3.1.5), encoded by 1218492_._5_._peg_._1183.
- H2O + Maltoheptaose <=> D-Glucose + Maltohexaose in the cytosol. Maltodextrin glucosidase (maltoheptaose), encoded by 1218492_._5_._peg_._893.
- H2O + alpha-Methyl-D-glucoside <=> D-Glucose + Methanol in the cytosol. beta-glucosidase (methyl-alpha-D-glucoside) (EC 3.2.1.21), encoded by 1218492_._5_._peg_._785.
- H2O + beta-Methylglucoside <=> D-Glucose + Methanol in the cytosol. beta-glucosidase (EC 3.2.1.21), encoded by 1218492_._5_._peg_._785.
- => RNA transcription in the cytosol. RNA transcription, encoded by 1218492_._5_._peg_._1411 and 1218492_._5_._peg_._1412 and 1218492_._5_._peg_._1672 and 1218492_._5_._peg_._1673 and 1218492_._5_._peg_._1716 and 1218492_._5_._peg_._447 and 1218492_._5_._peg_._821 and 1218492_._5_._peg_._851 and 1218492_._5_._peg_._942.
- H2O + N-Methylhexanamide <=> Methanamine + Hexanoate in the cytosol. N-Methylhexanamide amidohydrolase (EC 3.5.1.39), encoded by 1218492_._5_._peg_._1258.
- CTP + 1,2-didodecanoyl-sn-glycerol 3-phosphate <=> PPi + H+ + CDP-1,2-didodecanoylglycerol in the cytosol. CDP-diacylglycerol synthetase (n-C12:0) (EC 2.7.7.41), encoded by 1218492_._5_._peg_._846.
- NAD + Formaldehyde + Mycothiol <=> NADH + H+ + S-Formylmycothiol in the cytosol. formaldehyde:NAD+ oxidoreductase (mycothiol-formylating) (EC 1.2.1.-, 1.2.1.66), encoded by 1218492_._5_._peg_._1171.
- 24 ATP + 24 D-Alanine + Isotetradecanoyllipoteichoic acid (n=24), linked, unsubstituted => 24 PPi + 24 AMP + 48 H+ + Isotetradecanoyllipoteichoic acid (n=24), linked, D-alanine substituted in the cytosol. isotetradecanoyl-lipoteichoic acid synthesis (n=24), unlinked, D-alanine substituted, encoded by 1218492_._5_._peg_._551.
- H2O + Ala-Leu => L-Alanine + L-Leucine in the cytosol. aminopeptidase (EC 3.4.13.18), encoded by 1218492_._5_._peg_._1319 or 1218492_._5_._peg_._1194.
- NAD + Secondary alcohol <=> NADH + H+ + Ketone in the cytosol. Secondary_alcohol:NAD+ oxidoreductase (EC 1.1.1.1), encoded by 1218492_._5_._peg_._1521 or 1218492_._5_._peg_._155 or 1218492_._5_._peg_._669.
- 24 UDP-glucose + Myristoyllipoteichoic acid (n=24), linked, unsubstituted <=> 24 UDP + Myristoyllipoteichoic acid (n=24), linked, glucose substituted in the cytosol. myristoyl-lipoteichoic acid synthesis (n=24), linked, glucose substituted (EC 2.4.1.52), encoded by 1218492_._5_._peg_._1351.
- => Protein biosynthesis in the cytosol. Protein biosynthesis, encoded by (1218492_._5_._peg_._1475 or 1218492_._5_._peg_._1595) and (1218492_._5_._peg_._679 or 1218492_._5_._peg_._708) and 1218492_._5_._peg_._1040 and 1218492_._5_._peg_._1060 and 1218492_._5_._peg_._1061 and 1218492_._5_._peg_._1099 and 1218492_._5_._peg_._1125 and 1218492_._5_._peg_._1129 and 1218492_._5_._peg_._118 and 1218492_._5_._peg_._120 and 1218492_._5_._peg_._122 and 1218492_._5_._peg_._1336 and 1218492_._5_._peg_._1337 and 1218492_._5_._peg_._1357 and 1218492_._5_._peg_._1404 and 1218492_._5_._peg_._1405 and 1218492_._5_._peg_._1414 and 1218492_._5_._peg_._1418 and 1218492_._5_._peg_._1436 and 1218492_._5_._peg_._1451 and 1218492_._5_._peg_._1461 and 1218492_._5_._peg_._1717 and 1218492_._5_._peg_._420 and 1218492_._5_._peg_._421 and 1218492_._5_._peg_._422 and 1218492_._5_._peg_._423 and 1218492_._5_._peg_._424 and 1218492_._5_._peg_._425 and 1218492_._5_._peg_._426 and 1218492_._5_._peg_._427 and 1218492_._5_._peg_._428 and 1218492_._5_._peg_._429 and 1218492_._5_._peg_._430 and 1218492_._5_._peg_._431 and 1218492_._5_._peg_._432 and 1218492_._5_._peg_._433 and 1218492_._5_._peg_._434 and 1218492_._5_._peg_._435 and 1218492_._5_._peg_._436 and 1218492_._5_._peg_._437 and 1218492_._5_._peg_._438 and 1218492_._5_._peg_._440 and 1218492_._5_._peg_._444 and 1218492_._5_._peg_._445 and 1218492_._5_._peg_._446 and 1218492_._5_._peg_._448 and 1218492_._5_._peg_._453 and 1218492_._5_._peg_._454 and 1218492_._5_._peg_._478 and 1218492_._5_._peg_._479 and 1218492_._5_._peg_._487 and 1218492_._5_._peg_._488 and 1218492_._5_._peg_._540 and 1218492_._5_._peg_._647 and 1218492_._5_._peg_._659 and 1218492_._5_._peg_._687 and 1218492_._5_._peg_._690 and 1218492_._5_._peg_._691 and 1218492_._5_._peg_._707 and 1218492_._5_._peg_._713 and 1218492_._5_._peg_._793 and 1218492_._5_._peg_._795 and 1218492_._5_._peg_._808 and 1218492_._5_._peg_._815 and 1218492_._5_._peg_._826 and 1218492_._5_._peg_._830 and 1218492_._5_._peg_._841 and 1218492_._5_._peg_._922 and 1218492_._5_._peg_._923 and 1218492_._5_._peg_._932 and 1218492_._5_._peg_._939 and 1218492_._5_._peg_._940 and 1218492_._5_._peg_._960.
- NAD + D-mannitol-1-phosphate <=> NADH + H+ + D-fructose-6-phosphate in the cytosol. D-Mannitol-1-phosphate:NAD+ 5-oxidoreductase (EC 1.1.1.17), encoded by (1218492_._5_._peg_._1629 or 1218492_._5_._peg_._165 or 1218492_._5_._peg_._1665) or (1218492_._5_._peg_._1629 or 1218492_._5_._peg_._165 or 1218492_._5_._peg_._1665).
- ITP + D-fructose-6-phosphate <=> H+ + IDP + D-fructose-1,6-bisphosphate in the cytosol. ITP:D-fructose-6-phosphate 1-phosphotransferase (EC 2.7.1.11), encoded by 1218492_._5_._peg_._1234.
- UTP + D-fructose-6-phosphate <=> UDP + H+ + D-fructose-1,6-bisphosphate in the cytosol. UTP:D-fructose-6-phosphate 1-phosphotransferase (EC 2.7.1.11), encoded by 1218492_._5_._peg_._1234.
- ADP + D-fructose-6-phosphate <=> AMP + 2 H+ + D-fructose-1,6-bisphosphate in the cytosol. ADP:D-fructose-6-phosphate 1-phosphotransferase (EC 2.7.1.146), encoded by 1218492_._5_._peg_._1676 or 1218492_._5_._peg_._660.
- CTP + D-fructose-6-phosphate <=> H+ + CDP + D-fructose-1,6-bisphosphate in the cytosol. CTP:D-fructose-6-phosphate 1-phosphotransferase (EC 2.7.1.11), encoded by 1218492_._5_._peg_._1234.
- D-glucose-6-phosphate <=> D-fructose-6-phosphate in the cytosol. D-glucose-6-phosphate aldose-ketose-isomerase (EC 5.3.1.9), encoded by 1218492_._5_._peg_._1183.
- Malonyl-acyl-carrierprotein- + 12-methyl-tridecanoyl-ACP => CO2 + ACP + 14-methyl-3-oxo-pentadecanoyl-ACP in the cytosol. 12-methyl-tridecanoyl-ACP:malonyl-[acyl-carrier-protein] C-acyltransferase (decarboxylating) (EC 2.3.1.0), encoded by 1218492_._5_._peg_._1579 and 1218492_._5_._peg_._1584.
- CTP + 1,2-dihexadec-9-enoyl-sn-glycerol 3-phosphate <=> PPi + H+ + CDP-1,2-dihexadec-9-enoylglycerol in the cytosol. CDP-diacylglycerol synthetase (n-C16:1) (EC 2.7.7.41), encoded by 1218492_._5_._peg_._846.
- H2O + GM2 <=> Neu5Ac + GA2 in the cytosol. rxn06752 (EC 3.2.1.18), encoded by 1218492_._5_._peg_._785.
- Neu5Ac + LacCer <=> H2O + GM3 in the cytosol. rxn06394 (EC 3.2.1.18), encoded by 1218492_._5_._peg_._785.
- H2O + GT1b <=> Neu5Ac + GD1b in the cytosol. rxn03467 (EC 3.2.1.18), encoded by 1218492_._5_._peg_._785.
- Neu5Ac + GM1 <=> H2O + GD1a in the cytosol. rxn06760 (EC 3.2.1.18), encoded by 1218492_._5_._peg_._785.
- CMP-N-acetylneuraminate + GD1a <=> CMP + H+ + GT1b in the cytosol. rxn03185 (EC 2.4.99.8), encoded by 1218492_._5_._peg_._802.
- CMP-N-acetylneuraminate + GM1 <=> CMP + H+ + GD1b in the cytosol. rxn06759 (EC 2.4.99.8), encoded by 1218492_._5_._peg_._802.
- CTP + 1,2-dianteisopentadecanoyl-sn-glycerol 3-phosphate <=> PPi + H+ + CDP-1,2-dianteisopentadecanoylglycerol in the cytosol. anteisopentadecanoyl-phosphatidate cytidylyltransferase (EC 2.7.7.41), encoded by 1218492_._5_._peg_._846.
- 24 ATP + 24 D-Alanine + Palmitoyllipoteichoic acid (n=24), linked, unsubstituted => 24 PPi + 24 AMP + 48 H+ + Palmitoyllipoteichoic acid (n=24), linked, D-alanine substituted in the cytosol. palmitoyl-lipoteichoic acid synthesis (n=24), unlinked, D-alanine substituted, encoded by 1218492_._5_._peg_._551.
- 24 ATP + 24 D-Alanine + Isohexadecanoyllipoteichoic acid (n=24), linked, unsubstituted => 24 PPi + 24 AMP + 48 H+ + Isohexadecanoyllipoteichoic acid (n=24), linked, D-alanine substituted in the cytosol. isohexadecanoyl-lipoteichoic acid synthesis (n=24), unlinked, D-alanine substituted, encoded by 1218492_._5_._peg_._551.
- 5 H2O + Dextrin => 6 D-Glucose in the cytosol. Maltodextrin glucosidase (dextrin), encoded by 1218492_._5_._peg_._893.
- 24 UDP-glucose + Anteisopentadecanoyllipoteichoic acid (n=24), linked, unsubstituted <=> 24 UDP + Anteisopentadecanoyllipoteichoic acid (n=24), linked, glucose substituted in the cytosol. anteisopentadecanoyl-lipoteichoic acid synthesis (n=24), linked, glucose substituted (EC 2.4.1.52), encoded by 1218492_._5_._peg_._1351.
- UDP-glucosamine <=> UDP-galactosamine in the cytosol. UDPglucosamine 4-epimerase (EC 5.1.3.16), encoded by 1218492_._5_._peg_._1277 or 1218492_._5_._peg_._1376.
- H2O + Arbutin-6P <=> D-glucose-6-phosphate + Quinol in the cytosol. Arbutin 6-phosphate glucohydrolase (EC 3.2.1.86), encoded by 1218492_._5_._peg_._1592.
- H2O + Salicin-6P => D-glucose-6-phosphate + Saligenin in the cytosol. 6-phospho-beta-glucosidase, encoded by 1218492_._5_._peg_._1592.
- Citrate <=> Acetate + Oxaloacetate in the cytosol. citrate oxaloacetate-lyase (forming acetate from the pro-S carboxymethyl group of citrate) (EC 4.1.3.6), encoded by 1218492_._5_._peg_._314 or 1218492_._5_._peg_._315 or 1218492_._5_._peg_._313.
- ATP + Phycite <=> ADP + D-Erythritol 4-phosphate in the cytosol. ATP:erythritol 4-phosphotransferase (EC 2.7.1.27), encoded by 1218492_._5_._peg_._989.
- hexadecanoyl-acp + Malonyl-acyl-carrierprotein- => CO2 + ACP + 3-Oxooctodecanoyl-ACP in the cytosol. 3-Oxooctodecanoyl-ACP:malonyl-[acyl-carrier-protein] C-acyltransferase (decarboxylating) (EC 2.3.1.0), encoded by 1218492_._5_._peg_._1579 and 1218492_._5_._peg_._1584.
- H2O + 5-Hydroxyisourate => CO2 + H+ + (R)-Allantoin in the cytosol. rxn04132, no gene assigned.
- L-Lactate + Menaquinone 8 => Pyruvate + Menaquinol 8 in the cytosol. L-Lactate dehydrogenase (menaquinone) (EC 1.1.2.3), encoded by 1218492_._5_._peg_._1055 or 1218492_._5_._peg_._1425 or 1218492_._5_._peg_._909.
- 24 ATP + 24 D-Alanine + Anteisopentadecanoyllipoteichoic acid (n=24), linked, unsubstituted => 24 PPi + 24 AMP + 47 H+ + Anteisopentadecanoyllipoteichoic acid (n=24), linked, D-alanine substituted in the cytosol. anteisopentadecanoyl-lipoteichoic acid synthesis (n=24), unlinked, D-alanine substituted, encoded by 1218492_._5_._peg_._551.
- H2O + Se-Adenosylselenohomocysteine <=> Adenosine + Selenohomocysteine in the cytosol. Se-Adenosylselenohomocysteine hydrolase (EC 3.3.1.1), encoded by 1218492_._5_._peg_._393.
- ATP + Protein histidine <=> ADP + H+ + Protein N-pros-phosphohistidine in the cytosol. ATP:protein-L-histidine N(pi)-phosphotransferase (EC 2.7.13.1), encoded by 1218492_._5_._peg_._1197 or 1218492_._5_._peg_._1710 or 1218492_._5_._peg_._595.
- 24 UDP-glucose + Isotetradecanoyllipoteichoic acid (n=24), linked, unsubstituted <=> 24 UDP + Isotetradecanoyllipoteichoic acid (n=24), linked, glucose substituted in the cytosol. isotetradecanoyl-lipoteichoic acid synthesis (n=24), linked, glucose substituted (EC 2.4.1.52), encoded by 1218492_._5_._peg_._1351.
- CTP + 1,2-dioctadec-11-enoyl-sn-glycerol 3-phosphate <=> PPi + H+ + CDP-1,2-dioctadec-11-enoylglycerol in the cytosol. CDP-diacylglycerol synthetase (n-C18:1) (EC 2.7.7.41), encoded by 1218492_._5_._peg_._846.
- CMP-N-acetylneuraminate + GM2 <=> CMP + H+ + GD2 in the cytosol. rxn06750 (EC 2.4.99.8), encoded by 1218492_._5_._peg_._802.
- CTP + 1,2-dihexadecanoyl-sn-glycerol 3-phosphate <=> PPi + H+ + CDP-1,2-dihexadecanoylglycerol in the cytosol. CDP-diacylglycerol synthetase (n-C16:0) (EC 2.7.7.41), encoded by 1218492_._5_._peg_._846.
- Protein serine <=> [Protein]-D-serine in the cytosol. [Protein]-L-serine epimerase (EC 5.1.1.16), encoded by 1218492_._5_._peg_._552.
- CMP-N-acetylneuraminate + alpha-N-Acetylneuraminyl-2,3-beta-D-galactosyl-R <=> CMP + H+ + alpha-N-Acetylneuraminyl-2,8-alpha-N-acetylneuraminyl-2,3-beta-D- galactosyl-R in the cytosol. CMP-N-acetylneuraminate:alpha-N-acetylneuraminyl-2,3-beta-D-galactoside alpha-2,8-N-acetylneuraminyltransferase (EC 2.4.99.8), encoded by 1218492_._5_._peg_._802.
- H2O + S-Methyl-3-phospho-1-thio-D-glycerate <=> Phosphate + H+ + S-Methyl-1-thio-D-glycerate in the cytosol. S-Methyl-3-phospho-1-thio-D-glycerate phosphohydrolase (EC 3.1.3.14), encoded by 1218492_._5_._peg_._276.
- 24 UDP-glucose + Isohexadecanoyllipoteichoic acid (n=24), linked, unsubstituted <=> 24 UDP + Isohexadecanoyllipoteichoic acid (n=24), linked, glucose substituted in the cytosol. isohexadecanoyl-lipoteichoic acid synthesis (n=24), linked, glucose substituted (EC 2.4.1.52), encoded by 1218492_._5_._peg_._1351.
- 3-Lysolecithin <=> 2-Lysolecithin in the cytosol. Lysolecithin 2,3-acylmutase (EC 5.4.1.1), encoded by 1218492_._5_._peg_._1209.
- CTP + 1,2-diisopentadecanoyl-sn-glycerol 3-phosphate <=> PPi + H+ + CDP-1,2-diisopentadecanoylglycerol in the cytosol. isopentadecanoyl-phosphatidate cytidylyltransferase (EC 2.7.7.41), encoded by 1218492_._5_._peg_._846.
- NAD + Dihydrolipoamide <=> NADH + H+ + Lipoamide in the cytosol. Dihydrolipoamide:NAD+ oxidoreductase (EC 1.8.1.4), encoded by 1218492_._5_._peg_._1072 or 1218492_._5_._peg_._1095.
- 2-Oxoglutarate + H+ + Lipoamide <=> CO2 + S-Succinyldihydrolipoamide in the cytosol. 2-oxoglutarate:[dihydrolipoyllysine-residue succinyltransferase]-lipoyllysine 2-oxidoreductase (decarboxylating, acceptor-succinylating) (EC 1.2.4.2), encoded by 1218492_._5_._peg_._1511.
- H2O + cellobiose 6-phoshate => D-Glucose + D-glucose-6-phosphate in the cytosol. 6-phospho-beta-D-glucosyl-(1->4)-D-glucose 6-phosphoglucohydrolase (EC 3.2.1.86), encoded by 1218492_._5_._peg_._1592 or 1218492_._5_._peg_._1592.
- ATP + NH3 + Undecaprenyl-diphospho-N-acetylmuramoyl--N-acetylglucosamine-L-ala-D-glu-meso-2-6-diaminopimeloyl-D-ala-D-ala => ADP + Phosphate + H+ + Undecaprenyl-diphospho-N-acetylmuramoyl-(N-acetylglucosamine)-L-alanyl-D-glutaminyl-meso-2,6-diaminopimeloyl-D-alanyl-D-alanine in the cytosol. Undecaprenyl-diphospho-N-acetylmuramoyl-(N-acetylglucosamine)- (EC 6.3.1.2), encoded by 1218492_._5_._peg_._723.
- H2O + DKDI => H+ + DKH in the cytosol. rxn03931 (EC 3.7.1.-), encoded by 1218492_._5_._peg_._397.
- ATP + DKH <=> ADP + H+ + DKHP in the cytosol. ATP:5-dehydro-2-deoxy-D-gluconate 6-phosphotransferase, encoded by 1218492_._5_._peg_._395 and 1218492_._5_._peg_._396.
- AMP + Triphosphate <=> ADP + PPi in the cytosol. adenylate kinase (Inorganic triphosphate), encoded by 1218492_._5_._peg_._442.
- H2O + 5-Hydroxyisourate => CO2 + H+ + Allantoin in the cytosol. rxn04133, no gene assigned.
- Malonyl-acyl-carrierprotein- + 8-methyl-nonanoyl-ACP => CO2 + ACP + 10-methyl-3-oxo-undecanoyl-ACP in the cytosol. 8-methyl-nonanoyl-ACP:malonyl-[acyl-carrier-protein] C-acyltransferase (decarboxylating) (EC 2.3.1.0), encoded by 1218492_._5_._peg_._1579 and 1218492_._5_._peg_._1584.
- H2O2 + trdrd => 2 H2O + trdox in the cytosol. hydrogen peroxide reductase (thioredoxin) (EC 1.11.1.-), encoded by Thioredoxin.
- CTP + 1,2-ditetradecanoyl-sn-glycerol 3-phosphate <=> PPi + H+ + CDP-1,2-ditetradecanoylglycerol in the cytosol. CDP-diacylglycerol synthetase (n-C14:0) (EC 2.7.7.41), encoded by 1218492_._5_._peg_._846.
- Malonyl-acyl-carrierprotein- + 10-methyl-undecanoyl-ACP => CO2 + ACP + 12-methyl-3-oxo-tridecanoyl-ACP in the cytosol. 10-methyl-undecanoyl-ACP:malonyl-[acyl-carrier-protein] C-acyltransferase (decarboxylating) (EC 2.3.1.0), encoded by 1218492_._5_._peg_._1579 and 1218492_._5_._peg_._1584.
- Isopentenyldiphosphate + all-trans-Hexaprenyl diphosphate => PPi + H+ + all-trans-Heptaprenyl diphosphate in the cytosol. trans-hexaprenyltranstransferase (EC 2.5.1.-, 2.5.1.30), no gene assigned.
- Isopentenyldiphosphate + all-trans-Heptaprenyl diphosphate => PPi + H+ + Farnesylfarnesylgeraniol in the cytosol. rxn12008 (EC 2.5.1.-), no gene assigned.
- NAD + H+ + 2 Cob(I)yrinate diamide => NADH + 2 Cob(II)yrinate diamide in the cytosol. cob(II)yrinic acid a,c-diamide reductase, no gene assigned.
- H2O + L-Threonine phosphate => Phosphate + L-Threonine in the cytosol. phospho-L-threonine phosphatase (periplasmic), no gene assigned.
- O2 + 2-Octaprenyl-6-methoxyphenol => H2O + 2-Octaprenyl-6-methoxy-1,4-benzoquinone in the cytosol. 2-octaprenyl-6-methoxyphenol hydroxylase, no gene assigned.
- H+ + Glycerophosphoethanolamine + ocdca => H2O + 2-Acyl-sn-glycero-3-phosphoethanolamine (n-C18:0) in the cytosol. Lysophospholipase L2 (2-acylglycerophosphoethanolamine, n-C18:0) (EC 3.1.1.5), no gene assigned.
- H+ + ocdca + 2-Acyl-sn-glycero-3-phosphoethanolamine (n-C18:0) => H2O + phosphatidylethanolamine dioctadecanoyl in the cytosol. Phospholipase A1 (phosphatidylethanolamine, n-C18:0) (periplasm) (EC 3.1.1.32), no gene assigned.
- H+ + ocdca + Glycerophosphoglycerol => H2O + 1-Acyl-sn-glycero-3-phosphoglycerol octadecanoyl in the cytosol. Lysophospholipase L1 (2-acylglycerophosphoglycerol, n-C18:0) (periplasm) (EC 3.1.1.5), no gene assigned.
- H+ + ocdca + 1-Acyl-sn-glycero-3-phosphoglycerol octadecanoyl => H2O + Phosphatidylglycerol dioctadecanoyl in the cytosol. Phospholipase A2 (phosphatidylglycerol, n-C18:0) (periplasm) (EC 3.1.1.4), no gene assigned.
- 2 Phosphatidylglycerol dioctadecanoyl => Glycerol + Stearoylcardiolipin (B. subtilis) in the cytosol. stearoyl-cardiolipin synthase, no gene assigned.
- H2O + 30 UDP-glucose + 30 UDP-N-acetyl-D-galactosamine => 30 UDP + 30 H+ + 30 UMP + tcam in the cytosol. TECA4S, no gene assigned.
- O2 + 2 2-Octaprenylphenol => 2 2-Octaprenyl-6-hydroxyphenol in the cytosol. 2-octaprenylphenol hydroxylase, no gene assigned.
- 45 CDPglycerol + N-Acetyl-beta-D-mannosaminyl-1,4-N-acetyl-D- glucosaminyldiphosphoundecaprenol => 45 CMP + 45 H+ + Prenol-45n teichoic acid in the cytosol. CDP-glycerol:poly(glycerophosphate) glycerophosphotransferase (EC 2.7.8.12), no gene assigned.
- 45 UDP-glucose + Prenol-45n teichoic acid <=> 45 UDP + Prenol-45n teichoic acid-glucose substituted in the cytosol. Poly(glycerol-phosphate) alpha-glucosyltransferase (EC 2.4.1.52), encoded by 1218492_._5_._peg_._1351.
- 45 ATP + 45 D-Alanine + Prenol-45n teichoic acid => 45 PPi + 45 AMP + 90 H+ + Prenol-45n teichoic acid-alanine substituted in the cytosol. D-alanine-poly(phosphoribitol) ligase (EC 6.1.1.13), encoded by 1218492_._5_._peg_._548 and 1218492_._5_._peg_._549 and 1218492_._5_._peg_._551.
- H2O + Adenosine 3-5-bisphosphate => Phosphate + AMP in the cytosol. Adenosine 3',5'-bisphosphate 3'-phosphohydrolase (EC 3.1.3.7), no gene assigned.
- S-Adenosyl-L-methionine + Tetrahydropteroyltri-L-glutamate => S-Adenosyl-homocysteine + H+ + 5-Methyltetrahydropteroyltri-L-glutamate in the cytosol. Methyltransferase (EC 2.1.1.-), encoded by 1218492_._5_._peg_._247 or 1218492_._5_._peg_._248.
- CO2 + 2 S-Adenosyl-homocysteine + H+ + Cobalt-precorrin 8 => 2 S-Adenosyl-L-methionine + Cobalt-precorrin 6B in the cytosol. precorrin-6Y C5,15-methyltransferase (decarboxylating) (EC 2.1.1.132), no gene assigned.
- S-Adenosyl-homocysteine + Cobalt-precorrin 3 => S-Adenosyl-L-methionine + 2 H+ + Cobalt-precorrin 2 in the cytosol. Cobalt-precorrin-2 C(20)-methyltransferase (EC 2.1.1.151), no gene assigned.
- S-Adenosyl-homocysteine + H+ + Menaquinone 7 => S-Adenosyl-L-methionine + 2dmmq7 in the cytosol. S-adenosylmethione:2-demthylmenaquinone methyltransferase (menaquinone 7), no gene assigned.
- NADH + CO2 + PPi + H+ + 2dmmq7 => NAD + 1-4-Dihydroxy-2-naphthoate + all-trans-Heptaprenyl diphosphate in the cytosol. 1,4-dihydroxy-2-naphthoate octaprenyltransferase, no gene assigned.
- S-Adenosyl-homocysteine + H+ + Acetaldehyde + Cobalt-precorrin 6 => H2O + S-Adenosyl-L-methionine + Cobalt-precorrin 5 in the cytosol. precorrin-5 C1-methyltransferase (EC 2.1.1.-), no gene assigned.
- ATP + H2CO3 + Holo-[carboxylase] <=> ADP + Phosphate + H+ + Carboxybiotin-carboxyl-carrier protein in the cytosol. biotin-carboxyl-carrier-protein:carbon-dioxide ligase (ADP-forming) (EC 6.3.4.14), encoded by 1218492_._5_._peg_._1576.
- Acetyl-CoA + Carboxybiotin-carboxyl-carrier protein => Malonyl-CoA + Holo-[carboxylase] in the cytosol. Acetyl-CoA:carbon-dioxide ligase (ADP-forming) (EC 6.4.1.2), encoded by 1218492_._5_._peg_._1574 and 1218492_._5_._peg_._1575.